AGORA2 Escherichia coli MS 196 1: Purine synthesis
Organism: Escherichia coli MS 196 1
13 reactions and 13 genes.

1. adenylsuccinate lyase (ADSL1r), EC 4.3.2.2
   N6-(1,2-Dicarboxyethyl)-AMP <=> AMP + Fumarate  (cytosol)
   Genes: (HMPREF9551_RS01565 or WP_000423742.1) or (WP_000423742.1 or HMPREF9551_RS01565)

2. adenylosuccinate lyase (ADSL2r), EC 4.3.2.2
   (S)-2-[5-Amino-1-(5-phospho-D-ribosyl)imidazole-4-carboxamido]succinate <=> 5-Amino-1-(5-Phospho-D-ribosyl)imidazole-4-carboxamide + Fumarate  (cytosol)
   Genes: (HMPREF9551_RS01565 or WP_000423742.1) or (WP_000423742.1 or HMPREF9551_RS01565)

3. Phosphoribosylaminoimidazolecarboxamide Formyltransferase (AICART), EC 2.1.2.3
   10-Formyltetrahydrofolate + 5-Amino-1-(5-Phospho-D-ribosyl)imidazole-4-carboxamide <=> 5-Formamido-1-(5-phospho-D-ribosyl)imidazole-4-carboxamide + 5,6,7,8-Tetrahydrofolate  (cytosol)
   Genes: 749548.3.1724_12.peg

4. IMP Cyclohydrolase (IMPC), EC 2.1.2.3, 3.5.4.10
   H2O + IMP <=> 5-Formamido-1-(5-phospho-D-ribosyl)imidazole-4-carboxamide  (cytosol)
   Genes: 749548.3.1724_12.peg

5. Glutamine Phosphoribosyldiphosphate Amidotransferase (GLUPRT), EC 2.4.2.14
   L-glutamine + H2O + 5-Phospho-alpha-D-ribose 1-diphosphate => L-glutamate + Diphosphate + 5-Phospho-beta-D-ribosylamine  (cytosol)
   Genes: 749548.3.1857.peg

6. phosphoribosylglycinamide synthetase (PRAGS), EC 6.3.4.13
   ATP + Glycine + 5-Phospho-beta-D-ribosylamine => ADP + N1-(5-Phospho-D-ribosyl)glycinamide + H+ + phosphate  (cytosol)
   Genes: 749548.3.1723.peg

7. phosphoribosylglycinamide formyltransferase, irreversible (GARFTi), EC 2.1.2.2
   10-Formyltetrahydrofolate + N1-(5-Phospho-D-ribosyl)glycinamide => N2-Formyl-N1-(5-phospho-D-ribosyl)glycinamide + H+ + 5,6,7,8-Tetrahydrofolate  (cytosol)
   Genes: 749548.3.2030_3.peg

8. Phosphoribosylformylglycinamidine Synthase (PRFGS), EC 6.3.5.3
   ATP + N2-Formyl-N1-(5-phospho-D-ribosyl)glycinamide + L-glutamine + H2O => ADP + 2-(Formamido)-N1-(5-phospho-D-ribosyl)acetamidine + L-glutamate + H+ + phosphate  (cytosol)
   Genes: 749548.3.1301_5_6.peg or 749548.3.1301_5_6.peg

9. phosphoribosylaminoimidazole synthase (PRAIS), EC 6.3.3.1
   ATP + 2-(Formamido)-N1-(5-phospho-D-ribosyl)acetamidine => ADP + 5-amino-1-(5-phospho-D-ribosyl)imidazole + 2 H+ + phosphate  (cytosol)
   Genes: 749548.3.2029_8.peg

10. Phosphoribosylaminoimidazole carboxylase (AIRC4), EC 4.1.1.21
   5-amino-1-(5-phospho-D-ribosyl)imidazole + ATP + Bicarbonate => 5-amino-1-(5-phospho-D-ribosyl)imidazole-4-carboxylate + ADP + H+ + phosphate  (cytosol)
   Genes: 749548.3.1731_15.peg

11. phosphoribosylaminoimidazolesuccinocarboxamide synthase (PRASCSi), EC 6.3.2.6
   5-amino-1-(5-phospho-D-ribosyl)imidazole-4-carboxylate + L-aspartate + ATP => (S)-2-[5-Amino-1-(5-phospho-D-ribosyl)imidazole-4-carboxamido]succinate + ADP + H+ + phosphate  (cytosol)
   Genes: 749548.3.2004_10.peg

12. GAR transformylase-T (GART), EC 2.1.2.-
   ATP + Formate + N1-(5-Phospho-D-ribosyl)glycinamide => ADP + N2-Formyl-N1-(5-phospho-D-ribosyl)glycinamide + H+ + phosphate  (cytosol)
   Genes: WP_000173484.1 or HMPREF9551_RS12440

13. Insosine Kinase (INSK), EC 2.7.1.73
   ATP + Inosine => ADP + H+ + IMP  (cytosol)
   Genes: HMPREF9551_RS16405